# Lysine biosynthesis - Erythrobacter sp. BLCC-B19
KEGG pathway erq00300
Organism: Erythrobacter sp. BLCC-B19 (Prokaryotes > Bacteria > Alphaproteobacteria > Erythrobacter)
Derived from the reference map by orthology, which does not show that the pathway is active here.
Only part of this genome's gene assignments is listed here.
Class: Metabolism > Amino acid metabolism

Lysine biosynthesis, succinyl-DAP pathway, aspartate => lysine (module M00016, complete in this genome):
Step 1: L-Aspartate => 4-Phospho-L-aspartate. Reaction R00480.
Step 2: 4-Phospho-L-aspartate => L-Aspartate 4-semialdehyde. L-Aspartate 4-semialdehyde + Orthophosphate + NADP+ <=> 4-Phospho-L-aspartate + NADPH + H+ (R02291, EC 1.2.1.11). Catalysed by aspartate-semialdehyde dehydrogenase: PS060_12740.
Step 3: L-Aspartate 4-semialdehyde => (2S,4S)-4-Hydroxy-2,3,4,5-tetrahydrodipicolinate. L-Aspartate 4-semialdehyde + Pyruvate <=> (2S,4S)-4-Hydroxy-2,3,4,5-tetrahydrodipicolinate + H2O (R10147, EC 4.3.3.7). Catalysed by 4-hydroxy-tetrahydrodipicolinate synthase: dapA (PS060_12405).
Step 4: (2S,4S)-4-Hydroxy-2,3,4,5-tetrahydrodipicolinate => 2,3,4,5-Tetrahydrodipicolinate. 2,3,4,5-Tetrahydrodipicolinate + NAD+ + H2O <=> (2S,4S)-4-Hydroxy-2,3,4,5-tetrahydrodipicolinate + NADH + H+ (R04198, EC 1.17.1.8). Catalysed by 4-hydroxy-tetrahydrodipicolinate reductase: dapB (PS060_02875). Alternatively: 2,3,4,5-Tetrahydrodipicolinate + NADP+ + H2O <=> (2S,4S)-4-Hydroxy-2,3,4,5-tetrahydrodipicolinate + NADPH + H+ (R04199, EC 1.17.1.8). Catalysed by 4-hydroxy-tetrahydrodipicolinate reductase: dapB.
Step 5: 2,3,4,5-Tetrahydrodipicolinate => N-Succinyl-2-L-amino-6-oxoheptanedioate. Succinyl-CoA + 2,3,4,5-Tetrahydrodipicolinate + H2O <=> CoA + N-Succinyl-2-L-amino-6-oxoheptanedioate (R04365, EC 2.3.1.117). Catalysed by 2,3,4,5-tetrahydropyridine-2,6-dicarboxylate N-succinyltransferase: dapD (PS060_09100).
Step 6: N-Succinyl-2-L-amino-6-oxoheptanedioate <=> N-Succinyl-LL-2,6-diaminoheptanedioate. Reaction R04475.
Step 7: N-Succinyl-LL-2,6-diaminoheptanedioate => LL-2,6-Diaminoheptanedioate. N-Succinyl-LL-2,6-diaminoheptanedioate + H2O <=> Succinate + LL-2,6-Diaminoheptanedioate (R02734, EC 3.5.1.18). Catalysed by succinyl-diaminopimelate desuccinylase: dapE (PS060_02915).
Step 8: LL-2,6-Diaminoheptanedioate <=> meso-2,6-Diaminoheptanedioate (R02735, EC 5.1.1.7). Catalysed by diaminopimelate epimerase: dapF (PS060_15965).
Step 9: meso-2,6-Diaminoheptanedioate => L-Lysine. meso-2,6-Diaminoheptanedioate <=> L-Lysine + CO2 (R00451, EC 4.1.1.20). Catalysed by diaminopimelate decarboxylase: lysA (PS060_10565).

Modules complete in this genome:
- Lysine biosynthesis, succinyl-DAP pathway, aspartate => lysine (M00016)
